Galactose metabolism in Homo sapiens
Subsystem of blankName (MetNetComp/sbml2escher), a genome-scale metabolic model of Homo sapiens. It holds 21 reactions and 26 genes.

1. MAR04130, EC 2.7.1.6
   ATP + galactose -> ADP + alpha-D-galactose-1-phosphate + H+  (cytosol)
   Genes: GALK1 or GALK2

2. UDP-glucose:alpha-D-galactose-1-phosphate uridylyltransferase, EC 2.7.7.12
   glucose-1-phosphate + UDP-galactose <-> alpha-D-galactose-1-phosphate + UDP-glucose  (cytosol)
   Genes: GALT

3. UTP:alpha-D-galactose-1-phosphate uridylyltransferase, EC 2.7.7.12
   alpha-D-galactose-1-phosphate + H+ + UTP -> PPi + UDP-galactose  (cytosol)
   Genes: GALT

4. UDP-glucose 4-epimerase, EC 5.1.3.2
   UDP-galactose <-> UDP-glucose  (cytosol)
   Genes: GALE
   Evidence: PMID 191453, 845161

5. UDP-glucose:alpha-D-galactose-1-phosphate uridylyltransferase, EC 2.7.7.12
   galactose-1-phosphate + UDP-glucose -> glucose-1-phosphate + UDP-galactose  (cytosol)
   Genes: GALT
   Evidence: PMID 10993714

6. UTP:alpha-D-glucose-1-phosphate uridylyltransferase, EC 2.7.7.9
   glucose-1-phosphate + H+ + UTP -> PPi + UDP-glucose  (cytosol)
   Genes: UGP2
   Evidence: PMID 223665, 4433565, 4436332, 6318818, 6320876, 8612650

7. sucrose glucohydrolase, EC 3.2.1.10, 3.2.1.20, 3.2.1.48
   H2O + sucrose -> fructose + glucose  (extracellular)
   Genes: SI or GAA or GANC or MGAM
   Evidence: PMID 12055199

8. 3-Ketolactose galactohydrolase, EC 3.2.1.23
   3-keto-beta-D-galactose + glucose <-> 3-ketolactose + H2O  (extracellular)
   Genes: LCT and GLB1L and GLB1 and TMPPE
   Evidence: PMID 3109378

9. Lactose:(acceptor) 3-oxidoreductase, EC 1.1.99.13
   lactose + NAD+ <-> 3-ketolactose + H+ + NADH  (extracellular)

10. ATP:alpha-D-galactose 1-phosphotransferase, EC 2.7.1.6
   ATP + galactose -> ADP + galactose-1-phosphate + H+  (cytosol)
   Genes: GALK1 or GALK2 or FAM227B
   Evidence: PMID 8908517

11. Lactose galactohydrolase, EC 3.2.1.23, 3.2.1.108
   H2O + lactose -> galactose + glucose  (extracellular)
   Genes: LCT and GLB1L and GLB1 and TMPPE
   Evidence: PMID 6786877

12. Galactosylglycerol galactohydrolase, EC 3.2.1.22, 3.2.1.23
   galactosylglycerol + H2O -> galactose + glycerol  (extracellular)
   Genes: GLA or GLB1 or RPL36A
   Evidence: PMID 3569296

13. UDP-alpha-D-galactose:D-glucose 4-beta-D-galactosyltransferase, EC 2.4.1.22
   glucose + UDP-galactose -> H+ + lactose + UDP  (Golgi apparatus)
   Genes: B4GALT1 or B4GALT2 or LALBA

14. ATP:D-tagatose 6-phosphotransferase, EC 2.7.1.3
   ATP + D-tagatose -> ADP + D-tagatose-6-phosphate + H+  (cytosol)
   Genes: KHK
   Evidence: PMID 33715524

15. MAR08762, EC 4.1.2.13
   D-tagatose-6-phosphate <-> DHAP + glyceraldehyde  (cytosol)
   Genes: ALDOC or ALDOB or ALDOA
   Evidence: PMID 33715524

16. D-Tagatose 1-Phosphate D-Glyceraldehyde-3-Phosphate-Lyase, EC 4.1.2.13
   D-Tagatose 1-Phosphate <-> DHAP + glyceraldehyde  (cytosol)
   Genes: ALDOB
   Evidence: PMID 33715524

17. MAR08764, EC 3.2.1.108
   H2O + lactose -> galactose + glucose  (lysosome)
   Genes: LCT

18. galactitol:NADP+ 1-oxidoreductase, EC 1.1.1.21
   galactose + H+ + NADPH <-> galactitol + NADP+  (cytosol)
   Genes: AKR1B1 or AKR1B10

19. Ketohexokinase (D-Tagatose), EC 2.7.1.3
   ATP + D-tagatose -> ADP + H+ + D-Tagatose 1-Phosphate  (cytosol)
   Genes: KHK
   Evidence: PMID 33715524

20. MAR20033, EC 5.1.3.3
   galactose -> beta-D-galactose  (nucleus)
   Genes: GALM

21. MAR20034, EC 5.1.3.3
   galactose -> beta-D-galactose  (cytosol)
   Genes: GALM